Gut microbiome atlas model msp_0904: Starch and sucrose metabolism
Organism: Ruminococcaceae bacterium UBA5891 (metagenomic species pangenome msp_0904)
14 reactions.
The model file names no subsystems; reactions are grouped by the subsystem or pathway that their identifiers have in BiGG, VMH, KEGG or MetaCyc, so a group may be only a fragment of its pathway.

reaction | equation | compartment | EC | gene rule | PMID
rxn00007: alpha,alpha-Trehalose glucohydrolase | H2O + TRHL => 2 D-Glucose | cytosol | 3.2.1.28 | - | -
rxn08126: Amylomaltase (maltotriose) | Maltose + Amylotriose <=> D-Glucose + Maltotetraose | cytosol | 2.4.1.25 | - | -
rxn08127: Amylomaltase (maltotetraose) | Maltose + Maltotetraose <=> D-Glucose + Maltopentaose | cytosol | 2.4.1.25 | - | -
rxn08128: Amylomaltase (maltopentaose) | Maltose + Maltopentaose <=> D-Glucose + Maltohexaose | cytosol | 2.4.1.25 | - | -
rxn00020: beta-D-Glucoside glucohydrolase | H2O + CELB => 2 beta-D-Glucose | cytosol | 3.2.1.21 | - | -
rxn00222: 1,4-beta-D-Glucan glucohydrolase | H2O + CELB => 2 D-Glucose | cytosol | 3.2.1.74, 3.2.1.21 | - | -
rxn00606: alpha,alpha-Trehalose-6-phosphate phosphoglucohydrolase | H2O + Trehalose 6-phosphate => D-Glucose + D-glucose-6-phosphate | cytosol | 3.2.1.122, 3.2.1.93 | - | -
rxn01967: beta-D-Glucose 1-phosphate 1,6-phosphomutase | beta-D-Glucose 1-phosphate <=> beta-D-Glucose 6-phosphate | cytosol | 5.4.2.6 | - | -
rxn06096: 1,4-alpha-D-Glucan:orthophosphate alpha-D-glucosyltransferase | Phosphate + H+ + Starch <=> Glucose-1-phosphate + Amylose | cytosol | 2.4.1.1 | - | -
rxn00695: ATP:alpha-D-glucose-1-phosphate adenyltransferase | ATP + Glucose-1-phosphate <=> PPi + ADPglucose | cytosol | 2.7.7.27 | - | -
rxn06316: Cyclomaltodextrin dextrin-hydrolase (decyclizing) | H2O + Cyclomaltodextrin => Maltodextrin | cytosol | 3.2.1.54 | - | -
rxn06403: D-Glucoside glucohydrolase | H2O + D-Glucoside => D-Glucose + ROH | cytosol | 3.2.1.21 | - | -
rxn06097: 1,4-alpha-D-Glucan maltohydrolase | Starch => 4 D-Glucose + Maltose | cytosol | 3.2.1.2 | - | -
rxn00022: alpha-D-Glucoside glucohydrolase | H2O + Maltose => 2 D-Glucose | cytosol | 3.2.1.20 | - | -